# Cobalamin transport and metabolism - Brucella suis ATCC 23445
KEGG pathway bmt04980
Organism: Brucella suis ATCC 23445 (Prokaryotes > Bacteria > Alphaproteobacteria > Brucella)
Derived from the reference map by orthology, which does not show that the pathway is active here.
Class: Organismal Systems > Digestive system

Interactions and regulation (reference wiring, genes placed by orthology)
Key: -> activation, -| inhibition, => induced expression, =| repressed expression, --- binding, -+- dissociation, ..> indirect effect, -/- lost interaction, ... state change.
BSUIS_A1815 [MMAB] -> Cob(II)alamin (binding/association)
Cobamide coenzyme -> BSUIS_A1238 [MUT]

Genes
BSUIS_A1815: ATP:cob(I)alamin adenosyltransferase [K00798; EC 2.5.1.17]
BSUIS_A1238: methylmalonyl-CoA mutase N-terminal domain [K01847; EC 5.4.99.2]
metH (BSUIS_A0189): methionine synthase [K00548; EC 2.1.1.13]
